A KEGG organism pathway
Organism: Citrobacter sp. Y3 (Prokaryotes > Bacteria > Enterobacteria > Citrobacter)
Derived from the reference map by orthology, which does not show that the pathway is active here.
Only part of this genome's gene assignments is listed here.

Reactions:
  sn-Glycerol 3-phosphate => 1-Acyl-sn-glycerol 3-phosphate. sn-Glycerol 3-phosphate + Acyl-CoA <=> 1-Acyl-sn-glycerol 3-phosphate + CoA (R00851, EC 2.3.1.15). Catalysed by glycerol-3-phosphate O-acyltransferase: plsB (HAP28_23185).
  Glycerol => sn-Glycerol 3-phosphate. ATP + Glycerol <=> ADP + sn-Glycerol 3-phosphate (R00847, EC 2.7.1.30). Catalysed by glycerol kinase: glpK (HAP28_07495), glpK (HAP28_23920).
  Acyl phosphate + sn-Glycerol 3-phosphate => 1-Acyl-sn-glycerol 3-phosphate. Acyl phosphate + sn-Glycerol 3-phosphate <=> 1-Acyl-sn-glycerol 3-phosphate + Orthophosphate (R12241, EC 2.3.1.275). Catalysed by acyl phosphate:glycerol-3-phosphate acyltransferase: plsY (HAP28_03800).
  1,2-Diacyl-sn-glycerol => Phosphatidate. ATP + 1,2-Diacyl-sn-glycerol <=> ADP + Phosphatidate (R02240, EC 2.7.1.107). Catalysed by diacylglycerol kinase (ATP): HAP28_23180.
  Glycerone => Glycerone phosphate. Phosphoenolpyruvate + Glycerone <=> Pyruvate + Glycerone phosphate (R01012, EC 2.7.1.121). Catalysed by phosphoenolpyruvate---glycerone phosphotransferase subunit DhaK: dhaK (HAP28_03535), dhaK (HAP28_13435); phosphoenolpyruvate---glycerone phosphotransferase subunit DhaL: dhaL (HAP28_03530), dhaL (HAP28_13440); phosphoenolpyruvate---glycerone phosphotransferase subunit DhaM: dhaM (HAP28_03525), dhaM (HAP28_13445).
  Glycerol => 3-Hydroxypropanal. Glycerol <=> 3-Hydroxypropanal + H2O (R01047, EC 4.2.1.30). Catalysed by glycerol dehydratase large subunit: HAP28_03605.
  Acyl-[acyl-carrier protein] => Acyl phosphate. Acyl-[acyl-carrier protein] + Orthophosphate <=> Acyl phosphate + Acyl-carrier protein (R12240, EC 2.3.1.274). Catalysed by phosphate acyltransferase: plsX (HAP28_10315).

Name of this pathway: Glycerolipid metabolism - Citrobacter sp. Y3
KEGG pathway ciy00561
Class: Metabolism > Lipid metabolism
